glycolysis II (from fructose 6-phosphate) in an organism or community that the file does not name
Subsystem of MAG1 (Sahak212/metabolic_models), a genome-scale metabolic model of an organism or community that the file does not name. It holds 39 reactions and 9 genes.

- 2-Phospho-D-glycerate <-> H2O + Phosphoenolpyruvate in the cytosol. 2-phospho-D-glycerate hydro-lyase (phosphoenolpyruvate-forming) (EC 4.2.1.11), encoded by gnl_Prokka_MAG1_2_190221_191399.
- H+ + ADP + Phosphoenolpyruvate -> Pyruvate + ATP in the cytosol. ATP:pyruvate 2-O-phosphotransferase (EC 2.7.1.40), encoded by gnl_Prokka_MAG1_2_1303498_1304775.
- Pyruvate + H2O + ATP -> 3 H+ + Phosphate + AMP + Phosphoenolpyruvate in the cytosol. ATP:pyruvate,water phosphotransferase (EC 2.7.9.2), encoded by gnl_Prokka_MAG1_2_1616904_1614970.
- H+ + Phosphoenolpyruvate + GDP -> Pyruvate + GTP in the cytosol. GTP:pyruvate 2-O-phosphotransferase (EC 2.7.1.40), encoded by gnl_Prokka_MAG1_2_1303498_1304775.
- H+ + Phosphoenolpyruvate + CDP -> Pyruvate + CTP in the cytosol. CTP:pyruvate 2-O-phosphotransferase (EC 2.7.1.40), encoded by gnl_Prokka_MAG1_2_1303498_1304775.
- CTP + D-fructose-6-phosphate -> H+ + CDP + D-fructose-1,6-bisphosphate in the cytosol. CTP:D-fructose-6-phosphate 1-phosphotransferase (EC 2.7.1.11), encoded by gnl_Prokka_MAG1_2_2343141_2342122.
- H2O + D-fructose-1,6-bisphosphate -> Phosphate + D-fructose-6-phosphate in the cytosol. D-Fructose-1,6-bisphosphate 1-phosphohydrolase (EC 3.1.3.11), encoded by gnl_Prokka_MAG1_2_376314_375229.
- ATP + D-fructose-6-phosphate -> H+ + ADP + D-fructose-1,6-bisphosphate in the cytosol. ATP:D-fructose-6-phosphate 1-phosphotransferase (EC 2.7.1.11), encoded by gnl_Prokka_MAG1_2_2343141_2342122.
- D-fructose-1,6-bisphosphate <-> Glycerone-phosphate + Glyceraldehyde3-phosphate in the cytosol. D-fructose-1,6-bisphosphate D-glyceraldehyde-3-phosphate-lyase (glycerone-phosphate-forming) (EC 4.1.2.13, 4.1.2.7), encoded by gnl_Prokka_MAG1_2_376314_375229.
- Glyceraldehyde3-phosphate <-> Glycerone-phosphate in the cytosol. D-glyceraldehyde-3-phosphate aldose-ketose-isomerase (EC 5.3.1.1), encoded by gnl_Prokka_MAG1_2_302238_302903.
- Sedoheptulose 1,7-bisphosphate <-> Glycerone-phosphate + D-Erythrose4-phosphate in the cytosol. Sedoheptulose 1,7-bisphosphate D-glyceraldehyde-3-phosphate-lyase (EC 4.1.2.13, 4.1.2.7), encoded by gnl_Prokka_MAG1_2_376314_375229.
- D-fructose-1-phosphate <-> Glycerone-phosphate + D-Glyceraldehyde in the cytosol. D-Fructose 1-phosphate D-glyceraldehyde-3-phosphate-lyase (EC 4.1.2.13, 4.1.2.7), encoded by gnl_Prokka_MAG1_2_376314_375229.
- 1,6-di-O-phosphonato-beta-D-fructofuranose <-> Glycerone-phosphate + Glyceraldehyde3-phosphate in the cytosol. beta-D-fructose-1,6-bisphosphate D-glyceraldehyde-3-phosphate-lyase (glycerone-phosphate-forming) (EC 4.1.2.13, 4.1.2.7), encoded by gnl_Prokka_MAG1_2_376314_375229.
- Phosphate + NAD + Glyceraldehyde3-phosphate <-> H+ + NADH + 1,3-Bisphospho-D-glycerate in the cytosol. D-Glyceraldehyde-3-phosphate:NAD+ oxidoreductase(phosphorylating) (EC 1.2.1.12), no gene assigned.
- ATP + 3-Phosphoglycerate <-> ADP + 1,3-Bisphospho-D-glycerate in the cytosol. ATP:3-phospho-D-glycerate 1-phosphotransferase (EC 2.7.2.3), encoded by gnl_Prokka_MAG1_2_647412_646201.
- UTP + D-fructose-6-phosphate -> H+ + UDP + D-fructose-1,6-bisphosphate in the cytosol. UTP:D-fructose-6-phosphate 1-phosphotransferase (EC 2.7.1.11), encoded by gnl_Prokka_MAG1_2_2343141_2342122.
- ITP + D-fructose-6-phosphate -> H+ + IDP + D-fructose-1,6-bisphosphate in the cytosol. ITP:D-fructose-6-phosphate 1-phosphotransferase (EC 2.7.1.11), encoded by gnl_Prokka_MAG1_2_2343141_2342122.
- H+ + Phosphoenolpyruvate + IDP -> Pyruvate + ITP in the cytosol. ITP:pyruvate 2-O-phosphotransferase (EC 2.7.1.40), encoded by gnl_Prokka_MAG1_2_1303498_1304775.
- ITP + Sedoheptulose7-phosphate -> H+ + IDP + Sedoheptulose 1,7-bisphosphate in the cytosol. ITP:Sedoheptulose 7-phosphate 1-phosphotransferase (EC 2.7.1.11), encoded by gnl_Prokka_MAG1_2_2343141_2342122.
- ITP + D-Tagatose 6-phosphate -> H+ + IDP + D-Tagatose 1,6-biphosphate in the cytosol. ITP:D-Tagatose 6-phosphate 1-phosphotransferase (EC 2.7.1.11), encoded by gnl_Prokka_MAG1_2_2343141_2342122.
- ITP + 6-O-phosphonato-beta-D-fructofuranose -> H+ + IDP + 1,6-di-O-phosphonato-beta-D-fructofuranose in the cytosol. ITP:D-fructose-6-phosphate 1-phosphotransferase (EC 2.7.1.11), encoded by gnl_Prokka_MAG1_2_2343141_2342122.
- H2O + 1,6-di-O-phosphonato-beta-D-fructofuranose -> Phosphate + 6-O-phosphonato-beta-D-fructofuranose in the cytosol. beta-D-Fructose 1,6-bisphosphate 1-phosphohydrolase (EC 3.1.3.11), encoded by gnl_Prokka_MAG1_2_376314_375229.
- CTP + 6-O-phosphonato-beta-D-fructofuranose -> H+ + CDP + 1,6-di-O-phosphonato-beta-D-fructofuranose in the cytosol. CTP:D-fructose-6-phosphate 1-phosphotransferase (EC 2.7.1.11), encoded by gnl_Prokka_MAG1_2_2343141_2342122.
- H2O + 1,6-di-O-phosphonato-beta-D-fructofuranose -> Phosphate + D-fructose-6-phosphate in the cytosol. Fructose-bisphosphatase (EC 3.1.3.11), encoded by gnl_Prokka_MAG1_2_376314_375229.
- UTP + 6-O-phosphonato-beta-D-fructofuranose -> H+ + UDP + 1,6-di-O-phosphonato-beta-D-fructofuranose in the cytosol. UTP:D-fructose-6-phosphate 1-phosphotransferase (EC 2.7.1.11), encoded by gnl_Prokka_MAG1_2_2343141_2342122.
- ATP + 6-O-phosphonato-beta-D-fructofuranose -> H+ + ADP + 1,6-di-O-phosphonato-beta-D-fructofuranose in the cytosol. ATP:D-fructose-6-phosphate 1-phosphotransferase (EC 2.7.1.11), encoded by gnl_Prokka_MAG1_2_2343141_2342122.
- CTP + Sedoheptulose7-phosphate -> H+ + CDP + Sedoheptulose 1,7-bisphosphate in the cytosol. CTP:Sedoheptulose 7-phosphate 1-phosphotransferase (EC 2.7.1.11), encoded by gnl_Prokka_MAG1_2_2343141_2342122.
- CTP + D-Tagatose 6-phosphate -> H+ + CDP + D-Tagatose 1,6-biphosphate in the cytosol. CTP:D-Tagatose 6-phosphate 1-phosphotransferase (EC 2.7.1.11), encoded by gnl_Prokka_MAG1_2_2343141_2342122.
- H+ + UDP + Phosphoenolpyruvate -> Pyruvate + UTP in the cytosol. UTP:pyruvate 2-O-phosphotransferase (EC 2.7.1.40), encoded by gnl_Prokka_MAG1_2_1303498_1304775.
- UTP + Sedoheptulose7-phosphate -> H+ + UDP + Sedoheptulose 1,7-bisphosphate in the cytosol. UTP:Sedoheptulose 7-phosphate 1-phosphotransferase (EC 2.7.1.11), encoded by gnl_Prokka_MAG1_2_2343141_2342122.
- UTP + D-Tagatose 6-phosphate -> H+ + UDP + D-Tagatose 1,6-biphosphate in the cytosol. UTP:D-Tagatose 6-phosphate 1-phosphotransferase (EC 2.7.1.11), encoded by gnl_Prokka_MAG1_2_2343141_2342122.
- H+ + Phosphoenolpyruvate + dADP -> Pyruvate + dATP in the cytosol. dATP:pyruvate 2-O-phosphotransferase (EC 2.7.1.40), encoded by gnl_Prokka_MAG1_2_1303498_1304775.
- H+ + Phosphoenolpyruvate + dGDP -> Pyruvate + dGTP in the cytosol. dGTP:pyruvate 2-O-phosphotransferase (EC 2.7.1.40), encoded by gnl_Prokka_MAG1_2_1303498_1304775.
- H+ + Phosphoenolpyruvate + NDP -> Pyruvate + NTP in the cytosol. NTP:pyruvate O2-phosphotransferase (EC 2.7.1.40), encoded by gnl_Prokka_MAG1_2_1303498_1304775.
- H2O + DPG -> 2 H+ + Phosphate + 3-Phosphoglycerate in the cytosol. 2,3-bisphospho-D-glycerate 2-phosphohydrolase (EC 5.4.2.11, 3.1.3.13), no gene assigned.
- 2-Phospho-D-glycerate <-> 3-Phosphoglycerate in the cytosol. 2-Phospho-D-glycerate 2,3-phosphomutase (EC 5.4.2.12), encoded by gnl_Prokka_MAG1_2_1485723_1484572 or gnl_Prokka_MAG1_2_1043649_1044872.
- ATP + Sedoheptulose7-phosphate -> H+ + ADP + Sedoheptulose 1,7-bisphosphate in the cytosol. ATP:Sedoheptulose 7-phosphate 1-phosphotransferase (EC 2.7.1.11), encoded by gnl_Prokka_MAG1_2_2343141_2342122.
- ATP + D-Tagatose 6-phosphate -> H+ + ADP + D-Tagatose 1,6-biphosphate in the cytosol. ATP:D-tagatose-6-phosphate 1-phosphotransferase (EC 2.7.1.11), encoded by gnl_Prokka_MAG1_2_2343141_2342122.
- 3-Phospho-D-erythronate <-> H2O + Phosphoenol-4-deoxy-3-tetrulosonate in the cytosol. 3-Phospho-D-erythronate hydro-lyase (EC 4.2.1.11), encoded by gnl_Prokka_MAG1_2_190221_191399.

Genes: gnl_Prokka_MAG1_2_1616904_1614970, gnl_Prokka_MAG1_2_1303498_1304775, gnl_Prokka_MAG1_2_190221_191399, gnl_Prokka_MAG1_2_2343141_2342122, gnl_Prokka_MAG1_2_376314_375229, gnl_Prokka_MAG1_2_302238_302903, gnl_Prokka_MAG1_2_647412_646201, gnl_Prokka_MAG1_2_1485723_1484572, gnl_Prokka_MAG1_2_1043649_1044872